Biosynthesis of secondary metabolites - Aquitalea sp. USM4 (part 3 of 3)
KEGG pathway aqs01110
Organism: Aquitalea sp. USM4 (Prokaryotes > Bacteria > Betaproteobacteria > Aquitalea)
Projected from a reference pathway through KEGG orthologs, so not all of it need apply to this organism.

Further reactions:
Ammonia <=> L-Glutamine. L-Glutamine + H2O <=> L-Glutamate + Ammonia (R00256, EC 3.5.1.2, 6.3.5.5). Catalysed by glutaminase: DKK66_07085; carbamoyl-phosphate synthase large subunit: carB; carbamoyl-phosphate synthase small subunit: DKK66_04310.
L-Proline <=> (S)-1-Pyrroline-5-carboxylate. L-Proline + NAD+ <=> (S)-1-Pyrroline-5-carboxylate + NADH + H+ (R01248, EC 1.5.1.2). Catalysed by pyrroline-5-carboxylate reductase: DKK66_07435.
L-Proline <=> (S)-1-Pyrroline-5-carboxylate. L-Proline + NADP+ <=> (S)-1-Pyrroline-5-carboxylate + NADPH + H+ (R01251, EC 1.5.1.2). Catalysed by pyrroline-5-carboxylate reductase: DKK66_07435.
L-Proline <=> (S)-1-Pyrroline-5-carboxylate. L-Proline + Quinone <=> (S)-1-Pyrroline-5-carboxylate + Hydroquinone (R01253, EC 1.5.5.2). Catalysed by RHH-type transcriptional regulator, proline utilization regulon repressor / proline dehydrogenase / delta 1-pyrroline-5-carboxylate dehydrogenase: putA (DKK66_02190).
ATP + Glycerol <=> ADP + sn-Glycerol 3-phosphate (R00847, EC 2.7.1.30). Catalysed by glycerol kinase: glpK (DKK66_07915).
Phosphatidate <=> CDP-diacylglycerol. CDP-diacylglycerol + H2O <=> CMP + Phosphatidate (R01797, EC 3.6.1.26). Catalysed by CDP-diacylglycerol pyrophosphatase: DKK66_00450.
CDP-diacylglycerol <=> Phosphatidylserine. CDP-diacylglycerol + L-Serine <=> CMP + Phosphatidylserine (R01800, EC 2.7.8.8). Catalysed by CDP-diacylglycerol---serine O-phosphatidyltransferase: DKK66_11070; CDP-diacylglycerol---serine O-phosphatidyltransferase: pssA (DKK66_08765).
Phosphatidylserine <=> Phosphatidylethanolamine. Phosphatidylserine <=> Phosphatidylethanolamine + CO2 (R02055, EC 4.1.1.65). Catalysed by phosphatidylserine decarboxylase: psd (DKK66_15630).
Phosphatidate <=> CDP-diacylglycerol. CTP + Phosphatidate <=> Diphosphate + CDP-diacylglycerol (R01799, EC 2.7.7.41). Catalysed by phosphatidate cytidylyltransferase: DKK66_18075.
Phosphatidate <=> 1-Acyl-sn-glycerol 3-phosphate. Phosphatidate + CoA <=> 1-Acyl-sn-glycerol 3-phosphate + Acyl-CoA (R02241, EC 2.3.1.51). Catalysed by 1-acyl-sn-glycerol-3-phosphate acyltransferase: DKK66_10010, DKK66_12020.
1,2-Diacyl-sn-glycerol <=> Phosphatidate. ATP + 1,2-Diacyl-sn-glycerol <=> ADP + Phosphatidate (R02240, EC 2.7.1.107). Catalysed by diacylglycerol kinase (ATP): DKK66_06015; diacylglycerol kinase (ATP): DKK66_12105.
ADP <=> ATP. ATP + NDP <=> ADP + Nucleoside triphosphate (R00331, EC 2.7.4.6). Catalysed by nucleoside-diphosphate kinase: DKK66_02360.
L-Glutamate 5-semialdehyde <=> L-Glutamyl 5-phosphate. L-Glutamate 5-semialdehyde + Orthophosphate + NADP+ <=> L-Glutamyl 5-phosphate + NADPH + H+ (R03313, EC 1.2.1.41). Catalysed by glutamate-5-semialdehyde dehydrogenase: DKK66_06260.
N-Acetyl-L-glutamate 5-semialdehyde <=> N-Acetyl-L-glutamate 5-phosphate. N-Acetyl-L-glutamate 5-semialdehyde + Orthophosphate + NADP+ <=> N-Acetyl-L-glutamate 5-phosphate + NADPH + H+ (R03443, EC 1.2.1.38). Catalysed by N-acetyl-gamma-glutamyl-phosphate reductase: DKK66_10440.
S-Adenosylmethioninamine + Putrescine <=> Spermidine. S-Adenosylmethioninamine + Putrescine <=> 5'-Methylthioadenosine + Spermidine (R01920, EC 2.5.1.16). Catalysed by spermidine synthase: DKK66_05315.
sn-Glycerol 3-phosphate <=> Glycerone phosphate. sn-Glycerol 3-phosphate + NAD+ <=> Glycerone phosphate + NADH + H+ (R00842, EC 1.1.1.94). Catalysed by glycerol-3-phosphate dehydrogenase (NAD(P)+): DKK66_04000.
sn-Glycerol 3-phosphate <=> Glycerone phosphate. sn-Glycerol 3-phosphate + NADP+ <=> Glycerone phosphate + NADPH + H+ (R00844, EC 1.1.1.94). Catalysed by glycerol-3-phosphate dehydrogenase (NAD(P)+): DKK66_04000.
sn-Glycerol 3-phosphate <=> Glycerone phosphate. sn-Glycerol 3-phosphate + FAD <=> Glycerone phosphate + FADH2 (R00848, EC 1.1.5.3). Catalysed by glycerol-3-phosphate dehydrogenase: DKK66_07925.
sn-Glycerol 3-phosphate <=> 1-Acyl-sn-glycerol 3-phosphate. Acyl phosphate + sn-Glycerol 3-phosphate <=> 1-Acyl-sn-glycerol 3-phosphate + Orthophosphate (R12241, EC 2.3.1.275). Catalysed by acyl phosphate:glycerol-3-phosphate acyltransferase: DKK66_10480.
D-Ribulose 5-phosphate <=> D-Xylulose 5-phosphate (R01529, EC 5.1.3.1). Catalysed by ribulose-phosphate 3-epimerase: DKK66_19495.
2-Polyprenyl-6-methoxyphenol <=> 2-Polyprenyl-6-methoxy-1,4-benzoquinone. 2-Polyprenyl-6-methoxyphenol + Oxygen <=> 2-Polyprenyl-6-methoxy-1,4-benzoquinone + H2O (R08773, EC 1.14.13.-). Catalysed by 2-octaprenyl-6-methoxyphenol hydroxylase: DKK66_00540.
2-Polyprenyl-6-methoxy-1,4-benzoquinone <=> 2-Polyprenyl-3-methyl-6-methoxy-1,4-benzoquinone. 2-Polyprenyl-6-methoxy-1,4-benzoquinone + S-Adenosyl-L-methionine <=> 2-Polyprenyl-3-methyl-6-methoxy-1,4-benzoquinone + S-Adenosyl-L-homocysteine (R08774). Catalysed by demethylmenaquinone methyltransferase / 2-methoxy-6-polyprenyl-1,4-benzoquinol methylase: DKK66_03950.
2-Polyprenyl-3-methyl-6-methoxy-1,4-benzoquinone <=> 2-Polyprenyl-3-methyl-5-hydroxy-6-methoxy-1,4-benzoquinone. 2-Polyprenyl-3-methyl-6-methoxy-1,4-benzoquinone + Reduced acceptor + Oxygen <=> 2-Polyprenyl-3-methyl-5-hydroxy-6-methoxy-1,4-benzoquinone + Acceptor + H2O (R08775, EC 1.14.13.-). Catalysed by 3-demethoxyubiquinol 3-hydroxylase: ubiF; 3-demethoxyubiquinol 3-hydroxylase: DKK66_03230.
D-Fructose 6-phosphate <=> D-Fructose 1,6-bisphosphate. ATP + D-Fructose 6-phosphate <=> ADP + D-Fructose 1,6-bisphosphate (R00756, EC 2.7.1.11). Catalysed by ATP-dependent phosphofructokinase / diphosphate-dependent phosphofructokinase: DKK66_01765.
D-Fructose 1,6-bisphosphate <=> Glycerone phosphate + D-Glyceraldehyde 3-phosphate (R01068, EC 4.1.2.13). Catalysed by fructose-bisphosphate aldolase, class II: DKK66_07385.
D-Glyceraldehyde 3-phosphate <=> Glycerone phosphate (R01015, EC 5.3.1.1). Catalysed by triosephosphate isomerase (TIM): DKK66_04555.
D-Glyceraldehyde 3-phosphate <=> 3-Phospho-D-glyceroyl phosphate. D-Glyceraldehyde 3-phosphate + Orthophosphate + NAD+ <=> 3-Phospho-D-glyceroyl phosphate + NADH + H+ (R01061, EC 1.2.1.12). Catalysed by glyceraldehyde 3-phosphate dehydrogenase (phosphorylating): gap (DKK66_07370), gap (DKK66_08665).
D-Glyceraldehyde 3-phosphate + D-Fructose 6-phosphate <=> D-Erythrose 4-phosphate + D-Xylulose 5-phosphate. D-Fructose 6-phosphate + D-Glyceraldehyde 3-phosphate <=> D-Erythrose 4-phosphate + D-Xylulose 5-phosphate (R01067, EC 2.2.1.1). Catalysed by transketolase: tkt (DKK66_07365).
D-Glyceraldehyde 3-phosphate + Sedoheptulose 7-phosphate <=> D-Xylulose 5-phosphate + D-Ribose 5-phosphate. Sedoheptulose 7-phosphate + D-Glyceraldehyde 3-phosphate <=> D-Ribose 5-phosphate + D-Xylulose 5-phosphate (R01641, EC 2.2.1.1). Catalysed by transketolase: tkt.
D-Ribose 5-phosphate <=> 5-Phospho-alpha-D-ribose 1-diphosphate. ATP + D-Ribose 5-phosphate <=> AMP + 5-Phospho-alpha-D-ribose 1-diphosphate (R01049, EC 2.7.6.1). Catalysed by ribose-phosphate pyrophosphokinase: DKK66_10040.
D-Ribose 5-phosphate <=> D-Ribulose 5-phosphate (R01056, EC 5.3.1.6). Catalysed by ribose 5-phosphate isomerase A: DKK66_02790.
D-Glyceraldehyde 3-phosphate + Sedoheptulose 7-phosphate <=> D-Erythrose 4-phosphate + D-Fructose 6-phosphate. Sedoheptulose 7-phosphate + D-Glyceraldehyde 3-phosphate <=> D-Erythrose 4-phosphate + D-Fructose 6-phosphate (R08575, EC 2.2.1.2). Catalysed by transaldolase: tal (DKK66_08690), tal (DKK66_17380).
D-Fructose 6-phosphate <=> D-Fructose 1,6-bisphosphate. D-Fructose 1,6-bisphosphate + H2O <=> D-Fructose 6-phosphate + Orthophosphate (R00762, EC 3.1.3.11). Catalysed by fructose-1,6-bisphosphatase I: DKK66_18325.
D-Fructose 6-phosphate <=> D-Fructose 1,6-bisphosphate. Diphosphate + D-Fructose 6-phosphate <=> Orthophosphate + D-Fructose 1,6-bisphosphate (R00764, EC 2.7.1.90). Catalysed by ATP-dependent phosphofructokinase / diphosphate-dependent phosphofructokinase: DKK66_01765.
L-2-Aminoadipate <=> 2-Oxoadipate. L-2-Aminoadipate + 2-Oxoglutarate <=> 2-Oxoadipate + L-Glutamate (R01939, EC 2.6.1.39). Catalysed by 2-aminoadipate transaminase: DKK66_03280.
2-Oxoadipate <=> Glutaryl-CoA. 2-Oxoadipate + CoA + NAD+ <=> Glutaryl-CoA + CO2 + NADH + H+ (R01933, EC 1.2.1.-). Catalysed by dihydrolipoyl dehydrogenase: lpdA; 2-oxoglutarate dehydrogenase E2 component (dihydrolipoamide succinyltransferase): DKK66_03085.
Glutaryl-CoA <=> Crotonoyl-CoA. Glutaryl-CoA + Electron-transferring flavoprotein <=> Crotonoyl-CoA + Reduced electron-transferring flavoprotein + CO2 (R02488, EC 1.3.8.6). Catalysed by glutaryl-CoA dehydrogenase: DKK66_04920.
Indole <=> L-Tryptophan. L-Serine + Indole <=> L-Tryptophan + H2O (R00674, EC 4.2.1.20). Catalysed by tryptophan synthase alpha chain: DKK66_14365; tryptophan synthase beta chain: trpB.
L-Arginine <=> L-Citrulline. L-Arginine + H2O <=> L-Citrulline + Ammonia (R00552, EC 3.5.3.6). Catalysed by arginine deiminase: DKK66_04200, DKK66_12665.
L-Arginine <=> Agmatine. L-Arginine <=> Agmatine + CO2 (R00566, EC 4.1.1.19). Catalysed by arginine decarboxylase: DKK66_10095; arginine decarboxylase: DKK66_14480, DKK66_19635.
Agmatine <=> N-Carbamoylputrescine. Agmatine + H2O <=> N-Carbamoylputrescine + Ammonia (R01416, EC 3.5.3.12). Catalysed by agmatine deiminase: aguA (DKK66_03490).
Prephenate <=> 3-(4-Hydroxyphenyl)pyruvate. Prephenate + NAD+ <=> 3-(4-Hydroxyphenyl)pyruvate + CO2 + NADH + H+ (R01728, EC 1.3.1.12). Catalysed by prephenate dehydrogenase: DKK66_12815.
Isocitrate <=> Oxalosuccinate. Isocitrate + NADP+ <=> Oxalosuccinate + NADPH + H+ (R01899, EC 1.1.1.42). Catalysed by isocitrate dehydrogenase: DKK66_10585, DKK66_10590.
Oxalosuccinate <=> 2-Oxoglutarate. Oxalosuccinate <=> 2-Oxoglutarate + CO2 (R00268, EC 1.1.1.42). Catalysed by isocitrate dehydrogenase: DKK66_10585, DKK66_10590.
(S)-Malate <=> Fumarate. (S)-Malate <=> Fumarate + H2O (R01082, EC 4.2.1.2). Catalysed by fumarate hydratase, class I: DKK66_12395.
D-Glucose 1-phosphate <=> alpha-D-Glucose 6-phosphate (R00959, EC 5.4.2.2). Catalysed by phosphomannomutase / phosphoglucomutase: DKK66_17010.
alpha-D-Glucose 6-phosphate <=> beta-D-Glucose 6-phosphate (R02739, EC 5.1.3.15, 5.3.1.9). Catalysed by glucose-6-phosphate 1-epimerase: DKK66_07825; glucose-6-phosphate isomerase: DKK66_06695, DKK66_18140.
beta-D-Glucose 6-phosphate <=> D-Glucono-1,5-lactone 6-phosphate. beta-D-Glucose 6-phosphate + NADP+ <=> D-Glucono-1,5-lactone 6-phosphate + NADPH + H+ (R02736, EC 1.1.1.363, 1.1.1.49). Catalysed by glucose-6-phosphate 1-dehydrogenase: zwf (DKK66_06715).
D-Glucono-1,5-lactone 6-phosphate <=> 6-Phospho-D-gluconate. D-Glucono-1,5-lactone 6-phosphate + H2O <=> 6-Phospho-D-gluconate (R02035, EC 3.1.1.31). Catalysed by 6-phosphogluconolactonase: pgl (DKK66_06710).
beta-D-Glucose 6-phosphate <=> D-Glucono-1,5-lactone 6-phosphate. beta-D-Glucose 6-phosphate + NAD+ <=> D-Glucono-1,5-lactone 6-phosphate + NADH + H+ (R10907, EC 1.1.1.363). Catalysed by glucose-6-phosphate 1-dehydrogenase: zwf.
alpha-D-Glucose 6-phosphate <=> beta-D-Fructose 6-phosphate (R02740, EC 5.3.1.9). Catalysed by glucose-6-phosphate isomerase: DKK66_06695, DKK66_18140.
alpha-D-Glucose 6-phosphate <=> D-Fructose 6-phosphate (R13199, EC 5.3.1.9). Catalysed by glucose-6-phosphate isomerase: DKK66_06695, DKK66_18140.
D-Glucose 1-phosphate <=> D-Glucose 6-phosphate (R08639, EC 5.4.2.2). Catalysed by phosphomannomutase / phosphoglucomutase: DKK66_17010.
D-Glucose 6-phosphate <=> D-Glucose. ATP + D-Glucose <=> ADP + D-Glucose 6-phosphate (R00299, EC 2.7.1.2). Catalysed by glucokinase: DKK66_06705.
D-Gluconic acid <=> 6-Phospho-D-gluconate. ATP + D-Gluconic acid <=> ADP + 6-Phospho-D-gluconate (R01737, EC 2.7.1.12). Catalysed by gluconokinase: DKK66_00290.
D-Glucose 6-phosphate <=> D-Fructose 6-phosphate (R00771, EC 5.3.1.9). Catalysed by glucose-6-phosphate isomerase: DKK66_06695, DKK66_18140.
1D-myo-Inositol 3-phosphate <=> myo-Inositol. 1D-myo-Inositol 3-phosphate + H2O <=> myo-Inositol + Orthophosphate (R01187, EC 3.1.3.25). Catalysed by myo-inositol-1(or 4)-monophosphatase: DKK66_07810, DKK66_10660.
myo-Inositol <=> 2,4,6/3,5-Pentahydroxycyclohexanone. myo-Inositol + NAD+ <=> 2,4,6/3,5-Pentahydroxycyclohexanone + NADH + H+ (R01183, EC 1.1.1.18). Catalysed by myo-inositol 2-dehydrogenase / D-chiro-inositol 1-dehydrogenase: DKK66_02440, iolG (DKK66_02455), DKK66_02460.
L-Homoserine <=> O-Succinyl-L-homoserine. Succinyl-CoA + L-Homoserine <=> CoA + O-Succinyl-L-homoserine (R01777, EC 2.3.1.46). Catalysed by homoserine O-acetyltransferase/O-succinyltransferase: DKK66_09420.
Succinate <=> Succinyl-CoA. ATP + Succinate + CoA <=> ADP + Orthophosphate + Succinyl-CoA (R00405, EC 6.2.1.5). Catalysed by succinyl-CoA synthetase alpha subunit: DKK66_03065; succinyl-CoA synthetase beta subunit: DKK66_03070.
Succinate <=> Fumarate. Quinone + Succinate <=> Hydroquinone + Fumarate (R02164, EC 1.3.5.1). Catalysed by succinate dehydrogenase flavoprotein subunit: sdhA (DKK66_03110); succinate dehydrogenase iron-sulfur subunit: sdhB (DKK66_03105); succinate dehydrogenase cytochrome b subunit: sdhC (DKK66_03120); succinate dehydrogenase membrane anchor subunit: sdhD (DKK66_03115).
Succinate <=> Succinyl-CoA. Succinyl-CoA + Acetate <=> Acetyl-CoA + Succinate (R10343, EC 2.8.3.18). Catalysed by succinyl-CoA:acetate CoA-transferase: DKK66_02465.
L-Threonine <=> Glycine. L-Threonine <=> Glycine + Acetaldehyde (R00751, EC 4.1.2.48). Catalysed by threonine aldolase: DKK66_06350.
L-Threonine <=> 2-Oxobutanoate. L-Threonine <=> 2-Oxobutanoate + Ammonia (R00996, EC 4.3.1.19). Catalysed by threonine dehydratase: ilvA.
Fe-coproporphyrin III <=> Coproporphyrin III. Fe-coproporphyrin III + 2 H+ <=> Coproporphyrin III + Fe2+ (R11329, EC 4.99.1.9). Catalysed by protoporphyrin/coproporphyrin ferrochelatase: DKK66_17180.
Aminofructose 6-phosphate <=> Iminoerythrose 4-phosphate. Aminofructose 6-phosphate + D-Ribose 5-phosphate <=> Iminoerythrose 4-phosphate + Sedoheptulose 7-phosphate (R06590, EC 2.2.1.1). Catalysed by transketolase: tkt.
AMP <=> ADP. ATP + AMP <=> 2 ADP (R00127, EC 2.7.4.3). Catalysed by adenylate kinase: DKK66_03590.
IMP <=> 1-(5'-Phosphoribosyl)-5-formamido-4-imidazolecarboxamide. IMP + H2O <=> 1-(5'-Phosphoribosyl)-5-formamido-4-imidazolecarboxamide (R01127, EC 3.5.4.10). Catalysed by phosphoribosylaminoimidazolecarboxamide formyltransferase / IMP cyclohydrolase: purH (DKK66_08610).
IMP <=> Xanthosine 5'-phosphate. IMP + NAD+ + H2O <=> Xanthosine 5'-phosphate + NADH + H+ (R01130, EC 1.1.1.205). Catalysed by IMP dehydrogenase: DKK66_02660.
Xanthosine 5'-phosphate <=> Xanthine. Xanthosine 5'-phosphate + Diphosphate <=> Xanthine + 5-Phospho-alpha-D-ribose 1-diphosphate (R02142, EC 2.4.2.8). Catalysed by hypoxanthine phosphoribosyltransferase: DKK66_04830.
Xanthosine 5'-phosphate <=> Xanthosine. Xanthosine 5'-phosphate + H2O <=> Xanthosine + Orthophosphate (R02719, EC 3.1.3.5). Catalysed by 5'/3'-nucleotidase: DKK66_10520.
Xanthosine <=> Xanthine. Xanthosine + Orthophosphate <=> Xanthine + alpha-D-Ribose 1-phosphate (R02297, EC 2.4.2.1). Catalysed by purine-nucleoside phosphorylase: deoD (DKK66_10420); purine/pyrimidine-nucleoside phosphorylase: DKK66_15255.
L-Asparagine <=> L-Aspartate. L-Asparagine + H2O <=> L-Aspartate + Ammonia (R00485, EC 3.5.1.1). Catalysed by L-asparaginase: DKK66_03365.
Sulfate <=> Adenylyl sulfate. ATP + Sulfate <=> Diphosphate + Adenylyl sulfate (R00529, EC 2.7.7.4). Catalysed by sulfate adenylyltransferase subunit 1: DKK66_15960; sulfate adenylyltransferase subunit 2: DKK66_15955.
L-Asparagine <=> L-Aspartate. ATP + L-Aspartate + L-Glutamine + H2O <=> AMP + Diphosphate + L-Asparagine + L-Glutamate (R00578, EC 6.3.5.4). Catalysed by asparagine synthase (glutamine-hydrolysing): asnB (DKK66_09450).
N-Acetylornithine <=> L-Ornithine. N-Acetylornithine + H2O <=> Acetate + L-Ornithine (R00669, EC 3.5.1.16). Catalysed by acetylornithine deacetylase: argE (DKK66_16350), argE (DKK66_19430).
Ethanol <=> Acetaldehyde. Ethanol + NAD+ <=> Acetaldehyde + NADH + H+ (R00754, EC 1.1.1.1). Catalysed by S-(hydroxymethyl)glutathione dehydrogenase / alcohol dehydrogenase: DKK66_07245; acetaldehyde dehydrogenase / alcohol dehydrogenase: DKK66_11430; alcohol dehydrogenase, propanol-preferring: DKK66_18880; alcohol dehydrogenase: DKK66_12160, DKK66_14195.
5-Phosphoribosylamine <=> 5-Phospho-alpha-D-ribose 1-diphosphate. 5-Phosphoribosylamine + Diphosphate + L-Glutamate <=> L-Glutamine + 5-Phospho-alpha-D-ribose 1-diphosphate + H2O (R01072, EC 2.4.2.14). Catalysed by amidophosphoribosyltransferase: DKK66_00120.
L-Leucine <=> 4-Methyl-2-oxopentanoate. L-Leucine + 2-Oxoglutarate <=> 4-Methyl-2-oxopentanoate + L-Glutamate (R01090, EC 2.6.1.42). Catalysed by branched-chain amino acid aminotransferase: DKK66_15095.
beta-D-Glucose <=> beta-D-Glucose 6-phosphate. ATP + beta-D-Glucose <=> ADP + beta-D-Glucose 6-phosphate (R01600, EC 2.7.1.2). Catalysed by glucokinase: DKK66_06705.
Apo-[acyl-carrier protein] <=> Acyl-carrier protein. CoA + Apo-[acyl-carrier protein] <=> Adenosine 3',5'-bisphosphate + Acyl-carrier protein (R01625, EC 2.7.8.7). Catalysed by holo-[acyl-carrier protein] synthase: DKK66_15730.
alpha-D-Glucose <=> alpha-D-Glucose 6-phosphate. ATP + alpha-D-Glucose <=> ADP + alpha-D-Glucose 6-phosphate (R01786, EC 2.7.1.2). Catalysed by glucokinase: DKK66_06705.
Homoisocitrate <=> 2-Oxoadipate. Homoisocitrate + NAD+ <=> 2-Oxoadipate + CO2 + NADH + H+ (R01934, EC 1.1.1.87). Catalysed by homoisocitrate dehydrogenase: DKK66_09785.
Prunasin <=> Mandelonitrile. Prunasin + H2O <=> Mandelonitrile + D-Glucose (R02558, EC 3.2.1.21). Catalysed by beta-glucosidase: DKK66_12945.
Prunasin <=> Amygdalin. Prunasin + D-Glucose <=> Amygdalin + H2O (R02985, EC 3.2.1.21). Catalysed by beta-glucosidase: DKK66_12945.
5-Phosphoribosylamine <=> 5'-Phosphoribosylglycinamide. ATP + 5-Phosphoribosylamine + Glycine <=> ADP + Orthophosphate + 5'-Phosphoribosylglycinamide (R04144, EC 6.3.4.13). Catalysed by phosphoribosylamine---glycine ligase: DKK66_08620.
5'-Phosphoribosylglycinamide <=> 5'-Phosphoribosyl-N-formylglycinamide. 10-Formyltetrahydrofolate + 5'-Phosphoribosylglycinamide <=> Tetrahydrofolate + 5'-Phosphoribosyl-N-formylglycinamide (R04325, EC 2.1.2.2). Catalysed by phosphoribosylglycinamide formyltransferase 1: DKK66_11580.
5'-Phosphoribosyl-N-formylglycinamide <=> 2-(Formamido)-N1-(5'-phosphoribosyl)acetamidine. ATP + 5'-Phosphoribosyl-N-formylglycinamide + L-Glutamine + H2O <=> ADP + Orthophosphate + 2-(Formamido)-N1-(5'-phosphoribosyl)acetamidine + L-Glutamate (R04463, EC 6.3.5.3). Catalysed by phosphoribosylformylglycinamidine synthase: DKK66_16950.
2-(Formamido)-N1-(5'-phosphoribosyl)acetamidine <=> Aminoimidazole ribotide. ATP + 2-(Formamido)-N1-(5'-phosphoribosyl)acetamidine <=> ADP + Orthophosphate + Aminoimidazole ribotide (R04208, EC 6.3.3.1). Catalysed by phosphoribosylformylglycinamidine cyclo-ligase: DKK66_11585.
Aminoimidazole ribotide <=> 5-Carboxyamino-1-(5-phospho-D-ribosyl)imidazole. ATP + Aminoimidazole ribotide + HCO3- <=> ADP + Orthophosphate + 5-Carboxyamino-1-(5-phospho-D-ribosyl)imidazole (R07404, EC 6.3.4.18). Catalysed by 5-(carboxyamino)imidazole ribonucleotide synthase: DKK66_06070.
5-Carboxyamino-1-(5-phospho-D-ribosyl)imidazole <=> 1-(5-Phospho-D-ribosyl)-5-amino-4-imidazolecarboxylate (R07405, EC 5.4.99.18). Catalysed by 5-(carboxyamino)imidazole ribonucleotide mutase: purE (DKK66_06075).
1-(5-Phospho-D-ribosyl)-5-amino-4-imidazolecarboxylate <=> 1-(5'-Phosphoribosyl)-5-amino-4-(N-succinocarboxamide)-imidazole. ATP + 1-(5-Phospho-D-ribosyl)-5-amino-4-imidazolecarboxylate + L-Aspartate <=> ADP + Orthophosphate + 1-(5'-Phosphoribosyl)-5-amino-4-(N-succinocarboxamide)-imidazole (R04591, EC 6.3.2.6). Catalysed by phosphoribosylaminoimidazole-succinocarboxamide synthase: DKK66_06065.
1-(5'-Phosphoribosyl)-5-amino-4-(N-succinocarboxamide)-imidazole <=> 1-(5'-Phosphoribosyl)-5-amino-4-imidazolecarboxamide. 1-(5'-Phosphoribosyl)-5-amino-4-(N-succinocarboxamide)-imidazole <=> Fumarate + 1-(5'-Phosphoribosyl)-5-amino-4-imidazolecarboxamide (R04559, EC 4.3.2.2). Catalysed by adenylosuccinate lyase: DKK66_04415.
1-(5'-Phosphoribosyl)-5-amino-4-imidazolecarboxamide <=> 1-(5'-Phosphoribosyl)-5-formamido-4-imidazolecarboxamide. 10-Formyltetrahydrofolate + 1-(5'-Phosphoribosyl)-5-amino-4-imidazolecarboxamide <=> Tetrahydrofolate + 1-(5'-Phosphoribosyl)-5-formamido-4-imidazolecarboxamide (R04560, EC 2.1.2.3). Catalysed by phosphoribosylaminoimidazolecarboxamide formyltransferase / IMP cyclohydrolase: purH.
5'-Phosphoribosylglycinamide <=> 5'-Phosphoribosyl-N-formylglycinamide. Formate + ATP + 5'-Phosphoribosylglycinamide <=> ADP + Orthophosphate + 5'-Phosphoribosyl-N-formylglycinamide (R06974, EC 6.3.1.21). Catalysed by phosphoribosylglycinamide formyltransferase 2: DKK66_10460.
2-Octaprenyl-6-methoxy-1,4-benzoquinone <=> 2-Octaprenyl-3-methyl-6-methoxy-1,4-benzoquinone. 2-Octaprenyl-6-methoxy-1,4-benzoquinone + S-Adenosyl-L-methionine <=> 2-Octaprenyl-3-methyl-6-methoxy-1,4-benzoquinone + S-Adenosyl-L-homocysteine (R04990). Catalysed by demethylmenaquinone methyltransferase / 2-methoxy-6-polyprenyl-1,4-benzoquinol methylase: DKK66_03950.
2-Octaprenyl-3-methyl-5-hydroxy-6-methoxy-1,4-benzoquinone <=> Ubiquinone-8. 2-Octaprenyl-3-methyl-5-hydroxy-6-methoxy-1,4-benzoquinone + S-Adenosyl-L-methionine <=> Ubiquinone-8 + S-Adenosyl-L-homocysteine (R05614, EC 2.1.1.64). Catalysed by 2-polyprenyl-6-hydroxyphenyl methylase / 3-demethylubiquinone-9 3-methyltransferase: DKK66_03155.
Dihydro-heme d1 <=> Heme d1. Dihydro-heme d1 + Acceptor <=> Heme d1 + Reduced acceptor (R12698). Catalysed by dihydro-heme d1 dehydrogenase: DKK66_13285.
UDP-glucose <=> D-Glucose 1-phosphate. UTP + D-Glucose 1-phosphate <=> Diphosphate + UDP-glucose (R00289, EC 2.7.7.9). Catalysed by UTP--glucose-1-phosphate uridylyltransferase: galU (DKK66_04835); UTP---glucose-1-phosphate uridylyltransferase: DKK66_15860.
D-Fructose <=> D-Fructose 6-phosphate. ATP + D-Fructose <=> ADP + D-Fructose 6-phosphate (R00760, EC 2.7.1.4). Catalysed by fructokinase: DKK66_16120, DKK66_17385.
Sucrose <=> D-Fructose. Sucrose + H2O <=> D-Fructose + D-Glucose (R00801, EC 3.2.1.26). Catalysed by beta-fructofuranosidase: DKK66_16125.
Prephytoene diphosphate <=> all-trans-Phytoene + Diphosphate (R07270, EC 2.5.1.32). Catalysed by 15-cis-phytoene synthase: hpnD.
Enzyme N6-(dihydrolipoyl)lysine + NAD+ <=> Enzyme N6-(lipoyl)lysine + NADH + H+ (R07618, EC 1.8.1.4). Catalysed by dihydrolipoyl dehydrogenase: lpdA.

Other genes on the map:
DKK66_12765: phosphate acyltransferase PlsX [K03621; EC 2.3.1.274]
DKK66_17340: L-iditol 2-dehydrogenase [K08261; EC 1.1.99.21, 1.1.99.22]
DKK66_09880: Sterol-binding domain protein [K24843]

Modules complete in this genome:
Valine/isoleucine biosynthesis, pyruvate => valine / 2-oxobutanoate => isoleucine (M00019)
Cysteine biosynthesis, serine => cysteine (M00021)
Shikimate pathway, phosphoenolpyruvate + erythrose-4P => chorismate (M00022)
Tryptophan biosynthesis, chorismate => tryptophan (M00023)
Phenylalanine biosynthesis, chorismate => phenylpyruvate => phenylalanine (M00024)
Histidine biosynthesis, PRPP => histidine (M00026)
Glyoxylate cycle (M00012)
Ubiquinone biosynthesis, prokaryotes, chorismate (+ polyprenyl-PP) => ubiquinol (M00117)
Threonine biosynthesis, aspartate => homoserine => threonine (M00018)
Heme biosynthesis, plants and bacteria, glutamate => heme (M00121)
Leucine biosynthesis, 2-oxoisovalerate => 2-oxoisocaproate (M00432)
Siroheme biosynthesis, glutamyl-tRNA => siroheme (M00846)
dTDP-L-Rha biosynthesis, Glc-1P => dTDP-L-Rha (M00793)
Ubiquinone biosynthesis, O2-independent, prokaryotes, chorismate (+ polyprenyl-PP) => ubiquinol (M00989)

Related pathways:
Glycolysis / Gluconeogenesis; Citrate cycle (TCA cycle); Pentose phosphate pathway; Ascorbate and aldarate metabolism; Ubiquinone and other terpenoid-quinone biosynthesis; Arginine biosynthesis; Purine metabolism; Alanine, aspartate and glutamate metabolism; Glycine, serine and threonine metabolism; Monobactam biosynthesis; Cysteine and methionine metabolism; Valine, leucine and isoleucine degradation; Valine, leucine and isoleucine biosynthesis; Lysine biosynthesis; Carbapenem biosynthesis; Histidine metabolism; Tryptophan metabolism; Phenylalanine, tyrosine and tryptophan biosynthesis; Novobiocin biosynthesis; Phenazine biosynthesis; Phosphonate and phosphinate metabolism; Cyanoamino acid metabolism; Starch and sucrose metabolism; Streptomycin biosynthesis; Polyketide sugar unit biosynthesis; Acarbose and validamycin biosynthesis; Glycerophospholipid metabolism; alpha-Linolenic acid metabolism; Glyoxylate and dicarboxylate metabolism; Butanoate metabolism; Riboflavin metabolism; Pantothenate and CoA biosynthesis; Porphyrin metabolism; Terpenoid backbone biosynthesis; Carotenoid biosynthesis; Biosynthesis of various plant secondary metabolites
